iCN718 strain model 470.3106: ALA transport
Organism: Acinetobacter baumannii strain 470.3106
3 reactions and 1 gene.

1. L-alanine transport via ABC system
   L-Alanine [extracellular space] + ATP C10H12N5O13P3 [cytosol] + H2O [cytosol] => ADP C10H12N5O10P2 [cytosol] + L-Alanine [cytosol] + H+ [cytosol] + Phosphate [cytosol]

2. L alanine reversible transport via proton symport
   L-Alanine [extracellular space] + H+ [extracellular space] => L-Alanine [cytosol] + H+ [cytosol]

3. Alanine-Sodium symporter
   L-Alanine [extracellular space] + Sodium [extracellular space] => L-Alanine [cytosol] + Sodium [cytosol]
   Genes: ABAYE0689